AGORA2 Bacillus cereus m1550: Lysine metabolism
Organism: Bacillus cereus m1550
16 reactions and 32 genes.

reaction | equation | compartment | EC | gene rule | PMID
3ABUTCOAL: 3-aminobutyryl-CoA ammonia-lyase | L-3-Aminobutyryl-CoA + H+ → crotonoyl-CoA(4-) + Ammonium | cytosol | 4.3.1.14 | WP_000658529.1 | -
ACCOALYS2: Lysine biosynthesis AAA pathway 2/AcetylCoA to Lysine | N2-Acetyl-L-aminoadipyl-delta-phosphate + NADPH → N2-Acetyl-L-aminoadipate semialdehyde + NADP+ + phosphate | cytosol | - | BCERE0011_RS18660 or BCERE0011_RS11905 or WP_000414846.1 or WP_000591709.1 | -
CELYSOR: N2-(D-1-carboxylethyl)-L-lysine:NADP+ oxidoreductase (L-lysine-forming) | H2O + Lysopine + NADP+ ⇌ H+ + L-lysine + NADPH + Pyruvate | cytosol | - | WP_000360725.1 or WP_000027249.1 or BCERE0011_RS18900 or BCERE0011_RS00945 or BCERE0011_RS14610 or WP_001041290.1 or BCERE0011_RS14480 or WP_000956276.1 | -
LYSAM: Lysine 2,3-aminomutase (EC 5.4.3.2) | L-lysine ⇌ (3S)-3,6-Diaminohexanoate | cytosol | 5.4.3.2 | BCERE0011_RS10345 or WP_000902142.1 | -
LYSDC: lysine decarboxylase | H+ + L-lysine → 1,5-Diaminopentane + CO2 | cytosol | 4.1.1.18 | WP_000084899.1 or BCERE0011_RS19805 | -
LYSOR: L-lysine:oxygen 6-oxidoreductase (deaminating) | H2O + L-lysine + O2 → L-allysine + Hydrogen peroxide + Ammonium | cytosol | - | BCERE0011_RS13325 | -
4HTHDS: 4-hydroxy-tetrahydrodipicolinate synthase | L-Aspartate 4-semialdehyde + Pyruvate ⇌ 4-hydroxy-tetrahydrodipicolinate + H2O + H+ | cytosol | - | 526969.3.3681.peg | -
4HTHDR: 4-hydroxy-tetrahydrodipicolinate reductase | 4-hydroxy-tetrahydrodipicolinate + H+ + NADH ⇌ H2O + NAD+ + 2,3,4,5-Tetrahydrodipicolinate | cytosol | - | 526969.3.1249.peg | -
26DAPLLATi: L,L-diaminopimelate aminotransferase (irreversible) | L-glutamate + H2O + H+ + 2,3,4,5-Tetrahydrodipicolinate → LL-2,6-Diaminoheptanedioate + 2-Oxoglutarate | cytosol | - | 526969.3.3890.peg | -
DAPE: diaminopimelate epimerase | LL-2,6-Diaminoheptanedioate ⇌ meso-2,6-Diaminoheptanedioate | cytosol | 5.1.1.7 | WP_000361288.1 or BCERE0011_RS24400 or WP_000077400.1 | -
DAPDC: diaminopimelate decarboxylase | meso-2,6-Diaminoheptanedioate + H+ → CO2 + L-lysine | cytosol | 4.1.1.20 | 526969.3.143_21.peg or 526969.3.2742_21.peg | -
ACEDIPIT: Acetyl-L,L-diaminopimelate aminotransferase | 2-Oxoglutarate + N6-Acetyl-LL-2,6-diaminoheptanedioate ⇌ N Acetyl L 2 amino 6 oxopimelate + L-glutamate | cytosol | 2.6.1.- | 526969.3.3891.peg | -
DAHAM: D-2,6-Diaminohexanoic acid 5,6-aminomutase | D-lysine ⇌ 2,5-Diaminohexanoate | cytosol | - | WP_001011863.1 | -
DAPDAi: N-acetyl-L,L-diaminopimelate deacetylase irreversible | H2O + N6-Acetyl-LL-2,6-diaminoheptanedioate → LL-2,6-Diaminoheptanedioate + Acetate | cytosol | - | 526969.3.4832_17.peg | -
DLYSAT: D-Lysine:2-oxocarboxylate aminotransferase | 2-Oxocarboxylate + D-lysine ⇌ 6-amino-2-oxohexanoic acid + D-Amino acid + H+ | cytosol | - | WP_000312922.1 or WP_000643832.1 | -
r0396: rxn01421 | 2-oxoadipate(2-) + NAD+ + Ammonium ⇌ 2-aminomuconate(2-) + H2O + H+ + NADH | cytosol | - | WP_000259555.1 | -